Histidine metabolism in Agathobacter rectalis M104/1
Subsystem of 657317.3 (emmamglass/PATHGENN), a genome-scale metabolic model of Agathobacter rectalis M104/1. It holds 10 reactions and 11 genes.
The model file names no subsystems; reactions are grouped by the subsystem or pathway that their identifiers have in BiGG, VMH, KEGG or MetaCyc, so a group may be only a fragment of its pathway.
Gene identifiers with a prefix, such as ere:EUBREC_1686, appear to be sequence matches in KEGG and can belong to other species.

- ATP + PRPP → Phosphoribosyl-ATP + PPi + H+ in the cytosol. Phosphoribosyladenosine Triphosphate:Pyrophosphate Phosphoribosyltransferase (EC 2.4.2.17), encoded by ere:EUBREC_1686 or era:ERE_26430.
- H2O + Phosphoribosyl-ATP → Phosphoribosyl-AMP + PPi + 2 H+ in the cytosol. Phosphoribosyl-Atp Pyrophosphatase (EC 3.6.1.31), encoded by ere:EUBREC_1689.
- H2O + Phosphoribosyl-AMP ⇌ phosphoribosylformiminoaicar-phosphate in the cytosol. 1-(5-phospho-D-ribosyl)-AMP 1,6-hydrolase (EC 3.5.4.19), encoded by ere:EUBREC_1689.
- phosphoribosylformiminoaicar-phosphate ⇌ phosphoribulosylformimino-AICAR-phosphate in the cytosol. 1-(5-Phosphoribosyl)-5-[(5-Phosphoribosylamino)Methylideneamino]Imidazole-4-Carboxamide Ketol-Isomerase (EC 5.3.1.16), encoded by ert:EUR_25990.
- phosphoribulosylformimino-AICAR-phosphate + L-Glutamine → D-erythro-imidazol-glycerol-phosphate + L-Glutamate + H+ + AICAR in the cytosol. GLUTAMIDOTRANS-RXN (EC 2.4.2.-, 4.1.3.-, 4.3.2.10), encoded by ert:EUR_09920 or ere:EUBREC_1467.
- L-Glutamate + imidazole acetol-phosphate ⇌ 2-Oxoglutarate + L-histidinol-phosphate in the cytosol. 5-Amino-2-oxopentanoate:2-oxoglutarate aminotransferase (EC 2.6.1.9), encoded by era:ERE_17790.
- L-histidinol-phosphate + H2O → L-Histidinol + Phosphate in the cytosol. HISTIDPHOS-RXN (EC 3.1.3.15), encoded by era:ERE_15640 or ere:EUBREC_2801.
- NAD + L-Histidinol ⇌ NADH + H+ + L-Histidinal in the cytosol. Histidinol dehydrogenase (EC 1.1.1.23), encoded by era:ERE_26410.
- L-Histidinal + H2O + NAD ⇌ L-Histidine + NADH + 2 H+ in the cytosol. Histidinal dehydrogenase (EC 1.1.1.23), encoded by era:ERE_26410.
- D-erythro-imidazol-glycerol-phosphate → imidazole acetol-phosphate + H2O in the cytosol. D-erythro-1-(Imidazol-4-yl)glycerol 3-phosphate hydro-lyase (EC 4.2.1.19), encoded by ere:EUBREC_1688.

Genes: era:ERE_15640, ere:EUBREC_2801, ert:EUR_09920, ere:EUBREC_1467, ere:EUBREC_1686, era:ERE_26430, era:ERE_26410, ert:EUR_25990, ere:EUBREC_1688, ere:EUBREC_1689, era:ERE_17790